AGORA2 Pseudomonas fluorescens R124: Fatty acid oxidation
Organism: Pseudomonas fluorescens R124
9 reactions and 15 genes.
Reactions are grouped by the subsystem they have in other AGORA2 strains.

1. acetyl-CoA C-acyltransferase (butanoyl-CoA) (r), EC 2.3.1.16
   Acetyl-CoA + Butanoyl-CoA <-> 3-Oxohexanoyl-CoA + CoA  (cytoplasm)
   Genes: I1A_RS12900 or I1A_RS17280 or I1A_RS18525 or I1A_RS19540 or I1A_RS08690 or I1A_RS13270 or I1A_RS03245 or I1A_RS13270 or I1A_RS08690 or I1A_RS19540 or I1A_RS18525 or I1A_RS03245

2. acetyl-CoA C-acyltransferase (hexanoyl-CoA) (r), EC 2.3.1.16
   Acetyl-CoA + Hexanoyl-CoA (n-C6:0CoA) <-> 3-Oxooctanoyl-CoA + CoA  (cytoplasm)
   Genes: I1A_RS17280 or I1A_RS12900 or I1A_RS08690 or I1A_RS13270 or I1A_RS18525 or I1A_RS19540 or I1A_RS03245

3. acetyl-CoA C-acyltransferase (octanoyl-CoA) (r), EC 2.3.1.16
   Acetyl-CoA + Octanoyl-CoA (n-C8:0CoA) <-> 3-Oxodecanoyl-CoA + CoA  (cytoplasm)
   Genes: I1A_RS18525 or I1A_RS19540 or I1A_RS08690 or I1A_RS13270 or I1A_RS03245 or I1A_RS12900 or I1A_RS17280

4. acetyl-CoA C-acyltransferase (decanoyl-CoA) (r), EC 2.3.1.16
   Acetyl-CoA + Decanoyl-CoA (n-C10:0CoA) <-> 3-Oxododecanoyl-CoA + CoA  (cytoplasm)
   Genes: I1A_RS17280 or I1A_RS12900 or I1A_RS03245 or I1A_RS13270 or I1A_RS08690 or I1A_RS19540 or I1A_RS18525

5. acetyl-CoA C-acyltransferase (dodecanoyl-CoA) (r), EC 2.3.1.16
   Acetyl-CoA + Dodecanoyl-CoA (n-C12:0CoA) <-> 3-Oxotetradecanoyl-CoA + CoA  (cytoplasm)
   Genes: I1A_RS03245 or I1A_RS08690 or I1A_RS13270 or I1A_RS19540 or I1A_RS18525 or I1A_RS17280 or I1A_RS12900

6. acetyl-CoA C-acyltransferase (tetradecanoyl-CoA) (r), EC 2.3.1.16
   Acetyl-CoA + Tetradecanoyl-CoA (n-C14:0CoA) <-> 3-oxopalmitoyl-CoA(4-) + CoA  (cytoplasm)
   Genes: I1A_RS17280 or I1A_RS12900 or I1A_RS13270 or I1A_RS08690 or I1A_RS19540 or I1A_RS18525 or I1A_RS03245

7. Acetyl Coenzyme A Carboxylase, EC 6.4.1.2
   Acetyl-CoA + ATP + Bicarbonate -> ADP + H+ + Malonyl-CoA + phosphate  (cytoplasm)
   Genes: I1A_RS24425

8. Malonyl Coenzyme A-Acp Transacylase, EC 2.3.1.85
   acyl carrier protein + Malonyl-CoA <-> CoA + Malonyl-[acyl-carrier protein]  (cytoplasm)
   Genes: I1A_RS25660 or I1A_RS19820

9. Acetyl Coenzyme A Acp Transacylase, EC 2.3.1.38
   acyl carrier protein + Acetyl-CoA <-> Acetyl-ACP + CoA  (cytoplasm)
   Genes: (I1A_RS07570 or I1A_RS07010 or I1A_RS10770) and (I1A_RS19805 or I1A_RS19315)